Pentose phosphate pathway in Synechocystis sp. PCC 6803
Subsystem of iTM686_sbml3 (SystemsBioinformatics/cbmpy), a genome-scale metabolic model of Synechocystis sp. PCC 6803. It holds 13 reactions and 11 genes.

1. glucose 6-phosphate dehydrogenase, EC 1.1.1.49
   D-Glucose 6-phosphate + Nicotinamide adenine dinucleotide phosphate → H+ + Nicotinamide adenine dinucleotide phosphate - reduced + 6-phospho-D-glucono-1,5-lactone  (cytosol)
   Genes: slr1843

2. 6-phosphogluconolactonase, EC 3.1.1.31
   H2O + 6-phospho-D-glucono-1,5-lactone → H+ + 6-Phospho-D-gluconate  (cytosol)
   Genes: sll1479

3. phosphogluconate dehydrogenase, EC 1.1.1.44
   Nicotinamide adenine dinucleotide phosphate + 6-Phospho-D-gluconate → CO2 + Nicotinamide adenine dinucleotide phosphate - reduced + D-Ribulose 5-phosphate  (cytosol)
   Genes: sll0329

4. ribose-5-phosphate isomerase, EC 5.3.1.6
   alpha-D-Ribose 5-phosphate ⇌ D-Ribulose 5-phosphate  (cytosol)
   Genes: slr0194 or ssl2153

5. ribulose 5-phosphate 3-epimerase, EC 5.1.3.1
   D-Ribulose 5-phosphate ⇌ D-Xylulose 5-phosphate  (cytosol)
   Genes: sll0807

6. transketolase, EC 2.2.1.1
   alpha-D-Ribose 5-phosphate + D-Xylulose 5-phosphate ⇌ Glyceraldehyde 3-phosphate + Sedoheptulose 7-phosphate  (cytosol)
   Genes: sll1070

7. transaldolase, EC 2.2.1.2
   Glyceraldehyde 3-phosphate + Sedoheptulose 7-phosphate ⇌ D-Erythrose 4-phosphate + D-Fructose 6-phosphate  (cytosol)
   Genes: slr1793

8. transketolase(2), EC 2.2.1.1
   D-Erythrose 4-phosphate + D-Xylulose 5-phosphate ⇌ Glyceraldehyde 3-phosphate + D-Fructose 6-phosphate  (cytosol)
   Genes: sll1070

9. phosphopentomutase, EC 5.4.2.7
   alpha-D-Ribose 1-phosphate ⇌ alpha-D-Ribose 5-phosphate  (cytosol)
   Genes: sll1758

10. phosphoribosylpyrophosphate synthetase, EC 2.7.6.1
   ATP + alpha-D-Ribose 5-phosphate ⇌ H+ + AMP + 5-Phospho-alpha-D-ribose 1-diphosphate  (cytosol)
   Genes: sll0469

11. ribokinase, EC 2.7.1.15
   ATP + D-Ribose → ADP + H+ + alpha-D-Ribose 5-phosphate  (cytosol)

12. Deoxyribokinase, EC 2.7.1.15
   ATP + Deoxyribose → ADP + H+ + 2-Deoxy-D-ribose 5-phosphate  (cytosol)

13. deoxyribose-phosphate aldolase, EC 4.1.2.4
   2-Deoxy-D-ribose 5-phosphate → Acetaldehyde + Glyceraldehyde 3-phosphate  (cytosol)
   Genes: sll1776

Genes: sll0329, sll1479, sll0469, slr1793, slr1843, sll1758, sll1776, sll1070, slr0194, ssl2153, sll0807